# Lysine degradation - Clostridium botulinum F Langeland
KEGG pathway cbf00310
Organism: Clostridium botulinum F Langeland (Prokaryotes > Bacteria > Clostridia > Clostridium)
Genes are placed on KEGG's reference pathway by orthology. The organism may not use every step.
Class: Metabolism > Amino acid metabolism

Reactions:
Acetoacetyl-CoA => Acetyl-CoA. 2 Acetyl-CoA <=> CoA + Acetoacetyl-CoA (R00238, EC 2.3.1.9). Catalysed by acetyl-CoA C-acetyltransferase: CLI_3339.
Enzyme N6-(dihydrolipoyl)lysine => Enzyme N6-(lipoyl)lysine. Enzyme N6-(dihydrolipoyl)lysine + NAD+ <=> Enzyme N6-(lipoyl)lysine + NADH + H+ (R07618, EC 1.8.1.4). Catalysed by dihydrolipoyl dehydrogenase: acoL (CLI_1711), lpdA (CLI_0769).
Acetoacetate + Butanoyl-CoA => Acetoacetyl-CoA. Butanoyl-CoA + Acetoacetate <=> Butanoic acid + Acetoacetyl-CoA (R01365, EC 2.8.3.9). Catalysed by acetate CoA/acetoacetate CoA-transferase alpha subunit: CLI_2897; acetate CoA/acetoacetate CoA-transferase beta subunit: CLI_2898.
4-Trimethylammoniobutanal => 4-Trimethylammoniobutanoate. 4-Trimethylammoniobutanal + NAD+ + H2O <=> 4-Trimethylammoniobutanoate + NADH + H+ (R03283, EC 1.2.1.3). Catalysed by aldehyde dehydrogenase (NAD+): CLI_1188.
